Cardiolipin Biosynthesis CL(8:0/8:0/11:0/a-15:0) (SMP0288333)

Organism: Homo sapiens
Category: Metabolite Pathway / Metabolic

Summary
Cardiolipin (CL) is an important component of the inner mitochondrial membrane where it constitutes about 20% of the total lipid composition. It is essential for the optimal function of numerous enzymes that are involved in mitochondrial energy metabolism (Wikipedia). Cardiolipin biosynthesis occurs mainly in the mitochondria, but there also exists an alternative synthesis route for CDP-diacylglycerol that takes place in the endoplasmic reticulum. This second route may supplement this pathway. All membrane-localized enzymes are coloured dark green in the image. First, dihydroxyacetone phosphate (or glycerone phosphate) from glycolysis is used by the cytosolic enzyme glycerol-3-phosphate dehydrogenase [NAD(+)] to synthesize sn-glycerol 3-phosphate. Second, the mitochondrial outer membrane enzyme glycerol-3-phosphate acyltransferase esterifies an acyl-group to the sn-1 position of sn-glycerol 3-phosphate to form 1-acyl-sn-glycerol 3-phosphate (lysophosphatidic acid or LPA). Third, the enzyme 1-acyl-sn-glycerol-3-phosphate acyltransferase converts LPA into phosphatidic acid (PA or 1,2-diacyl-sn-glycerol 3-phosphate) by esterifying an acyl-group to the sn-2 position of the glycerol backbone. PA is then transferred to the inner mitochondrial membrane to continue cardiolipin synthesis. Fourth, magnesium-dependent phosphatidate cytidylyltransferase catalyzes the conversion of PA into CDP-diacylglycerol. Fifth, CDP-diacylglycerol--glycerol-3-phosphate 3-phosphatidyltransferase synthesizes phosphatidylglycerophosphate (PGP). Sixth, phosphatidylglycerophosphatase and protein-tyrosine phosphatase dephosphorylates PGP to form phosphatidylglycerol (PG). Last, cardiolipin synthase catalyzes the synthesis of cardiolipin by transferring a phosphatidyl group from a second CDP-diacylglycerol to PG. It requires a divalent metal cation cofactor.

References
PMID 16678169, PMID 21173190, PMID 22409430, PMID 18238778, PMID 24549054, PMID 7772607, PMID 14702039, PMID 17974005